One subsystem of ModelinRefCondition_pre5 (SystemsBioinformatics/cbmpy), a genome-scale metabolic model of an organism or community that the file does not name: 11 reactions.
The model file names no subsystems; reactions are grouped by the subsystem or pathway that their identifiers have in BiGG, VMH, KEGG or MetaCyc, so a group may be only a fragment of its pathway.

reaction | equation | compartment | EC | gene rule | PMID
Mehler reaction | H+ + 0.5 O2 + NADPH => H2O + NADP+ | cytosol | 1.6.3.2 | - | -
photosystem I (ferrocytochrome) | 2 Ferrocytochrome c6 [thylakoid lumen] + 2 Oxidized ferredoxin [cytosol] + 2 Photon [cytosol] => 2 Ferricytochrome c6 [thylakoid lumen] + 2 Reduced ferredoxin [cytosol] | several | - | - | -
ferredoxin---NADP+ reductase | H+ + NADP+ + 2 Reduced ferredoxin <=> NADPH + 2 Oxidized ferredoxin | cytosol | 1.18.1.2 | - | -
photosystem I (plastocyanin) | 2 Plastocyanin(Cu+) [thylakoid lumen] + 2 Oxidized ferredoxin [cytosol] + 2 Photon [cytosol] => 2 Plastocyanin(Cu2+) [thylakoid lumen] + 2 Reduced ferredoxin [cytosol] | several | - | - | -
Cyclic Electron Flow | 2 H+ [cytosol] + Plastoquinone [thylakoid lumen] + 2 Reduced ferredoxin [cytosol] => Plastoquinol [thylakoid lumen] + 2 Oxidized ferredoxin [cytosol] | several | - | - | -
cytochrome oxidase bd (plastocianine-8_ 2 protons) (lumen) | Plastoquinol + 0.5 O2 => Plastoquinone + H2O | thylakoid lumen | - | - | -
photosystem II | 2 H+ [cytosol] + Plastoquinone [thylakoid lumen] + H2O [thylakoid lumen] + 2 Photon [cytosol] => 2 H+ [thylakoid lumen] + Plastoquinol [thylakoid lumen] + 0.5 O2 [thylakoid lumen] | several | - | - | -
cytochrome b6/f complex | 2 H+ [cytosol] + Plastoquinol [thylakoid lumen] + 2 Plastocyanin(Cu2+) [thylakoid lumen] => 4 H+ [thylakoid lumen] + Plastoquinone [thylakoid lumen] + 2 Plastocyanin(Cu+) [thylakoid lumen] | several | - | - | -
cytochrome c oxidase, synechocystis (2 protons) | 4 H+ [cytosol] + 2 Plastocyanin(Cu+) [thylakoid lumen] + 0.5 O2 [thylakoid lumen] => 2 H+ [thylakoid lumen] + 2 Plastocyanin(Cu2+) [thylakoid lumen] + H2O [thylakoid lumen] | several | - | - | -
cytochrome b6/f complex | 2 H+ [cytosol] + 2 Ferricytochrome c6 [thylakoid lumen] + Plastoquinol [thylakoid lumen] => 4 H+ [thylakoid lumen] + 2 Ferrocytochrome c6 [thylakoid lumen] + Plastoquinone [thylakoid lumen] | several | - | - | -
cytochrome c oxidase, synechocystis (2 protons) | 4 H+ [cytosol] + 2 Ferrocytochrome c6 [thylakoid lumen] + 0.5 O2 [thylakoid lumen] => 2 H+ [thylakoid lumen] + 2 Ferricytochrome c6 [thylakoid lumen] + H2O [thylakoid lumen] | several | - | - | -

Subsystem: Photosynthesis